Pathway: Fatty acid metabolism - Candidatus Nucleicultrix amoebiphila
KEGG pathway naf01212
Organism: Candidatus Nucleicultrix amoebiphila (Prokaryotes > Bacteria > Alphaproteobacteria > Nucleicultrix)
The steps and any description are KEGG's general ones. This genome's genes are matched to them by orthology.
Class: Pathway map

## Fatty acid biosynthesis, elongation (module M00083, complete in this genome)
(1) Acetyl-[acyl-carrier protein] + Malonyl-[acyl-carrier protein] => Acetoacetyl-[acp]. Acetyl-[acyl-carrier protein] + Malonyl-[acyl-carrier protein] <=> Acetoacetyl-[acp] + CO2 + Acyl-carrier protein (R04355, EC 2.3.1.179). Catalysed by 3-oxoacyl-[acyl-carrier-protein] synthase II: GQ61_08015.
(2) Acetoacetyl-[acp] => (3R)-3-Hydroxybutanoyl-[acyl-carrier protein]. (3R)-3-Hydroxybutanoyl-[acyl-carrier protein] + NADP+ <=> Acetoacetyl-[acp] + NADPH + H+ (R04533, EC 1.1.1.100). Catalysed by 3-oxoacyl-[acyl-carrier protein] reductase: GQ61_03130, GQ61_08005.
(3) (3R)-3-Hydroxybutanoyl-[acyl-carrier protein] => But-2-enoyl-[acyl-carrier protein]. (3R)-3-Hydroxybutanoyl-[acyl-carrier protein] <=> But-2-enoyl-[acyl-carrier protein] + H2O (R04428, EC 4.2.1.59). Catalysed by 3-hydroxyacyl-[acyl-carrier-protein] dehydratase: GQ61_01315.
(4) But-2-enoyl-[acyl-carrier protein] => Butyryl-[acp]. Butyryl-[acp] + NAD+ <=> But-2-enoyl-[acyl-carrier protein] + NADH + H+ (R04429, EC 1.3.1.9). Catalysed by enoyl-[acyl-carrier protein] reductase I: GQ61_08820, GQ61_08935. Alternatively: Butyryl-[acp] + NADP+ <=> But-2-enoyl-[acyl-carrier protein] + NADPH + H+ (R04430, EC 1.3.1.10). Catalysed by enoyl-[acyl-carrier protein] reductase I: GQ61_08820, GQ61_08935.
(5) Butyryl-[acp] + Malonyl-[acyl-carrier protein] => 3-Oxohexanoyl-[acp]. Butyryl-[acp] + Malonyl-[acyl-carrier protein] <=> 3-Oxohexanoyl-[acp] + CO2 + Acyl-carrier protein (R04952, EC 2.3.1.179). Catalysed by 3-oxoacyl-[acyl-carrier-protein] synthase II: GQ61_08015.
(6) 3-Oxohexanoyl-[acp] => (3R)-3-Hydroxyhexanoyl-[acyl-carrier protein]. (3R)-3-Hydroxyhexanoyl-[acyl-carrier protein] + NADP+ <=> 3-Oxohexanoyl-[acp] + NADPH + H+ (R04953, EC 1.1.1.100). Catalysed by 3-oxoacyl-[acyl-carrier protein] reductase: GQ61_03130, GQ61_08005.
(7) (3R)-3-Hydroxyhexanoyl-[acyl-carrier protein] => trans-Hex-2-enoyl-[acp]. (3R)-3-Hydroxyhexanoyl-[acyl-carrier protein] <=> trans-Hex-2-enoyl-[acp] + H2O (R04954, EC 4.2.1.59). Catalysed by 3-hydroxyacyl-[acyl-carrier-protein] dehydratase: GQ61_01315.
(8) trans-Hex-2-enoyl-[acp] => Hexanoyl-[acp]. Hexanoyl-[acp] + NAD+ <=> trans-Hex-2-enoyl-[acp] + NADH + H+ (R04955, EC 1.3.1.9). Catalysed by enoyl-[acyl-carrier protein] reductase I: GQ61_08820, GQ61_08935. Alternatively: Hexanoyl-[acp] + NADP+ <=> trans-Hex-2-enoyl-[acp] + NADPH + H+ (R04956, EC 1.3.1.10). Catalysed by enoyl-[acyl-carrier protein] reductase I: GQ61_08820, GQ61_08935.
(9) Hexanoyl-[acp] + Malonyl-[acyl-carrier protein] => 3-Oxooctanoyl-[acp]. Hexanoyl-[acp] + Malonyl-[acyl-carrier protein] <=> 3-Oxooctanoyl-[acp] + CO2 + Acyl-carrier protein (R04957, EC 2.3.1.179). Catalysed by 3-oxoacyl-[acyl-carrier-protein] synthase II: GQ61_08015.
(10) 3-Oxooctanoyl-[acp] => (3R)-3-Hydroxyoctanoyl-[acyl-carrier protein]. (3R)-3-Hydroxyoctanoyl-[acyl-carrier protein] + NADP+ <=> 3-Oxooctanoyl-[acp] + NADPH + H+ (R04536, EC 1.1.1.100). Catalysed by 3-oxoacyl-[acyl-carrier protein] reductase: GQ61_03130, GQ61_08005.
(11) (3R)-3-Hydroxyoctanoyl-[acyl-carrier protein] => trans-Oct-2-enoyl-[acp]. (3R)-3-Hydroxyoctanoyl-[acyl-carrier protein] <=> trans-Oct-2-enoyl-[acp] + H2O (R04537, EC 4.2.1.59). Catalysed by 3-hydroxyacyl-[acyl-carrier-protein] dehydratase: GQ61_01315.
(12) trans-Oct-2-enoyl-[acp] => Octanoyl-[acp]. Octanoyl-[acp] + NAD+ <=> trans-Oct-2-enoyl-[acp] + NADH + H+ (R04958, EC 1.3.1.9). Catalysed by enoyl-[acyl-carrier protein] reductase I: GQ61_08820, GQ61_08935. Alternatively: Octanoyl-[acp] + NADP+ <=> trans-Oct-2-enoyl-[acp] + NADPH + H+ (R04959, EC 1.3.1.10). Catalysed by enoyl-[acyl-carrier protein] reductase I: GQ61_08820, GQ61_08935.
(13) Octanoyl-[acp] + Malonyl-[acyl-carrier protein] => 3-Oxodecanoyl-[acp]. Octanoyl-[acp] + Malonyl-[acyl-carrier protein] <=> 3-Oxodecanoyl-[acp] + CO2 + Acyl-carrier protein (R04960, EC 2.3.1.179). Catalysed by 3-oxoacyl-[acyl-carrier-protein] synthase II: GQ61_08015.
(14) 3-Oxodecanoyl-[acp] => (3R)-3-Hydroxydecanoyl-[acyl-carrier protein]. (3R)-3-Hydroxydecanoyl-[acyl-carrier protein] + NADP+ <=> 3-Oxodecanoyl-[acp] + NADPH (R04534, EC 1.1.1.100). Catalysed by 3-oxoacyl-[acyl-carrier protein] reductase: GQ61_03130, GQ61_08005.
(15) (3R)-3-Hydroxydecanoyl-[acyl-carrier protein] => trans-Dec-2-enoyl-[acp]. (3R)-3-Hydroxydecanoyl-[acyl-carrier protein] <=> trans-Dec-2-enoyl-[acp] + H2O (R04535, EC 4.2.1.59). Catalysed by 3-hydroxyacyl-[acyl-carrier-protein] dehydratase: GQ61_01315.
(16) trans-Dec-2-enoyl-[acp] => Decanoyl-[acp]. Decanoyl-[acp] + NAD+ <=> trans-Dec-2-enoyl-[acp] + NADH + H+ (R04961, EC 1.3.1.9). Catalysed by enoyl-[acyl-carrier protein] reductase I: GQ61_08820, GQ61_08935. Alternatively: Decanoyl-[acp] + NADP+ <=> trans-Dec-2-enoyl-[acp] + NADPH + H+ (R04962, EC 1.3.1.10). Catalysed by enoyl-[acyl-carrier protein] reductase I: GQ61_08820, GQ61_08935.
(17) Decanoyl-[acp] + Malonyl-[acyl-carrier protein] => 3-Oxododecanoyl-[acp]. Decanoyl-[acp] + Malonyl-[acyl-carrier protein] <=> 3-Oxododecanoyl-[acp] + CO2 + Acyl-carrier protein (R04963, EC 2.3.1.179). Catalysed by 3-oxoacyl-[acyl-carrier-protein] synthase II: GQ61_08015.
(18) 3-Oxododecanoyl-[acp] => (3R)-3-Hydroxydodecanoyl-[acyl-carrier protein]. (3R)-3-Hydroxydodecanoyl-[acyl-carrier protein] + NADP+ <=> 3-Oxododecanoyl-[acp] + NADPH + H+ (R04964, EC 1.1.1.100). Catalysed by 3-oxoacyl-[acyl-carrier protein] reductase: GQ61_03130, GQ61_08005.
(19) (3R)-3-Hydroxydodecanoyl-[acyl-carrier protein] => trans-Dodec-2-enoyl-[acp]. (3R)-3-Hydroxydodecanoyl-[acyl-carrier protein] <=> trans-Dodec-2-enoyl-[acp] + H2O (R04965, EC 4.2.1.59). Catalysed by 3-hydroxyacyl-[acyl-carrier-protein] dehydratase: GQ61_01315.
(20) trans-Dodec-2-enoyl-[acp] => Dodecanoyl-[acyl-carrier protein]. Dodecanoyl-[acyl-carrier protein] + NAD+ <=> trans-Dodec-2-enoyl-[acp] + NADH + H+ (R04724, EC 1.3.1.9). Catalysed by enoyl-[acyl-carrier protein] reductase I: GQ61_08820, GQ61_08935. Alternatively: Dodecanoyl-[acyl-carrier protein] + NADP+ <=> trans-Dodec-2-enoyl-[acp] + NADPH + H+ (R04725, EC 1.3.1.10). Catalysed by enoyl-[acyl-carrier protein] reductase I: GQ61_08820, GQ61_08935.
(21) Dodecanoyl-[acyl-carrier protein] + Malonyl-[acyl-carrier protein] => 3-Oxotetradecanoyl-[acp]. Dodecanoyl-[acyl-carrier protein] + Malonyl-[acyl-carrier protein] <=> 3-Oxotetradecanoyl-[acp] + CO2 + Acyl-carrier protein (R04726, EC 2.3.1.179). Catalysed by 3-oxoacyl-[acyl-carrier-protein] synthase II: GQ61_08015.
(22) 3-Oxotetradecanoyl-[acp] => (3R)-3-Hydroxytetradecanoyl-[acyl-carrier protein]. (3R)-3-Hydroxytetradecanoyl-[acyl-carrier protein] + NADP+ <=> 3-Oxotetradecanoyl-[acp] + NADPH + H+ (R04566, EC 1.1.1.100). Catalysed by 3-oxoacyl-[acyl-carrier protein] reductase: GQ61_03130, GQ61_08005.
(23) (3R)-3-Hydroxytetradecanoyl-[acyl-carrier protein] => trans-Tetradec-2-enoyl-[acp]. (3R)-3-Hydroxytetradecanoyl-[acyl-carrier protein] <=> trans-Tetradec-2-enoyl-[acp] + H2O (R04568, EC 4.2.1.59). Catalysed by 3-hydroxyacyl-[acyl-carrier-protein] dehydratase: GQ61_01315.
(24) trans-Tetradec-2-enoyl-[acp] => Tetradecanoyl-[acp]. Tetradecanoyl-[acp] + NAD+ <=> trans-Tetradec-2-enoyl-[acp] + NADH + H+ (R04966, EC 1.3.1.9). Catalysed by enoyl-[acyl-carrier protein] reductase I: GQ61_08820, GQ61_08935. Alternatively: Tetradecanoyl-[acp] + NADP+ <=> trans-Tetradec-2-enoyl-[acp] + NADPH + H+ (R04967, EC 1.3.1.10). Catalysed by enoyl-[acyl-carrier protein] reductase I: GQ61_08820, GQ61_08935.
(25) Tetradecanoyl-[acp] + Malonyl-[acyl-carrier protein] => 3-Oxohexadecanoyl-[acp]. Tetradecanoyl-[acp] + Malonyl-[acyl-carrier protein] <=> 3-Oxohexadecanoyl-[acp] + CO2 + Acyl-carrier protein (R04968, EC 2.3.1.179). Catalysed by 3-oxoacyl-[acyl-carrier-protein] synthase II: GQ61_08015.
(26) 3-Oxohexadecanoyl-[acp] => (3R)-3-Hydroxypalmitoyl-[acyl-carrier protein]. (3R)-3-Hydroxypalmitoyl-[acyl-carrier protein] + NADP+ <=> 3-Oxohexadecanoyl-[acp] + NADPH + H+ (R04543, EC 1.1.1.100). Catalysed by 3-oxoacyl-[acyl-carrier protein] reductase: GQ61_03130, GQ61_08005.
(27) (3R)-3-Hydroxypalmitoyl-[acyl-carrier protein] => trans-Hexadec-2-enoyl-[acp]. (3R)-3-Hydroxypalmitoyl-[acyl-carrier protein] <=> trans-Hexadec-2-enoyl-[acp] + H2O (R04544, EC 4.2.1.59). Catalysed by 3-hydroxyacyl-[acyl-carrier-protein] dehydratase: GQ61_01315.
(28) trans-Hexadec-2-enoyl-[acp] => Hexadecanoyl-[acp]. Hexadecanoyl-[acp] + NAD+ <=> trans-Hexadec-2-enoyl-[acp] + NADH + H+ (R04969, EC 1.3.1.9). Catalysed by enoyl-[acyl-carrier protein] reductase I: GQ61_08820, GQ61_08935. Alternatively: Hexadecanoyl-[acp] + NADP+ <=> trans-Hexadec-2-enoyl-[acp] + NADPH + H+ (R04970, EC 1.3.1.10). Catalysed by enoyl-[acyl-carrier protein] reductase I: GQ61_08820, GQ61_08935.

## Fatty acid biosynthesis, initiation (module M00082, partly present)
(1) Acetyl-CoA => Malonyl-CoA. ATP + Acetyl-CoA + HCO3- <=> ADP + Orthophosphate + Malonyl-CoA (R00742, EC 6.4.1.2). Catalysed by acetyl-CoA carboxylase, biotin carboxylase subunit: GQ61_07915; acetyl-CoA carboxylase carboxyl transferase subunit alpha: GQ61_08240; acetyl-CoA carboxylase biotin carboxyl carrier protein: GQ61_07910.
(2) Malonyl-CoA => Malonyl-[acyl-carrier protein]. Malonyl-CoA + Acyl-carrier protein <=> CoA + Malonyl-[acyl-carrier protein] (R01626, EC 2.3.1.39). Catalysed by [acyl-carrier-protein] S-malonyltransferase: GQ61_08000.
(3) From the substrate of step 1: Acetyl-CoA => Acetyl-[acyl-carrier protein]. Reaction R01624. No gene is listed for this step.
(4) Acetyl-[acyl-carrier protein] + Malonyl-[acyl-carrier protein] => Acetoacetyl-[acp]. Reaction R04355 (GQ61_08015), as in step 1 of module M00083.
- Alternative to steps 3-4: Acetyl-CoA + Malonyl-[acyl-carrier protein] => Acetoacetyl-[acp]. Acetyl-CoA + Malonyl-[acyl-carrier protein] <=> Acetoacetyl-[acp] + CoA + CO2 (R10707, EC 2.3.1.180). Catalysed by 3-oxoacyl-[acyl-carrier-protein] synthase III: GQ61_03765.

## Further reactions
- (S)-3-Hydroxyhexadecanoyl-CoA <=> 3-Oxopalmitoyl-CoA. (S)-3-Hydroxyhexadecanoyl-CoA + NAD+ <=> 3-Oxopalmitoyl-CoA + NADH + H+ (R04737, EC 1.1.1.35). Catalysed by 3-hydroxyacyl-CoA dehydrogenase: GQ61_01390.
- 3-Oxopalmitoyl-CoA <=> Tetradecanoyl-CoA + Acetyl-CoA. Tetradecanoyl-CoA + Acetyl-CoA <=> CoA + 3-Oxopalmitoyl-CoA (R03991, EC 2.3.1.16). Catalysed by acetyl-CoA acyltransferase: GQ61_01395.
- (S)-3-Hydroxytetradecanoyl-CoA <=> 3-Oxotetradecanoyl-CoA. (S)-3-Hydroxytetradecanoyl-CoA + NAD+ <=> 3-Oxotetradecanoyl-CoA + NADH (R04739, EC 1.1.1.35). Catalysed by 3-hydroxyacyl-CoA dehydrogenase: GQ61_01390.
- 3-Oxotetradecanoyl-CoA <=> Lauroyl-CoA + Acetyl-CoA. Lauroyl-CoA + Acetyl-CoA <=> CoA + 3-Oxotetradecanoyl-CoA (R03858, EC 2.3.1.16). Catalysed by acetyl-CoA acyltransferase: GQ61_01395.
- (S)-3-Hydroxydodecanoyl-CoA <=> 3-Oxododecanoyl-CoA. (S)-3-Hydroxydodecanoyl-CoA + NAD+ <=> 3-Oxododecanoyl-CoA + NADH + H+ (R04741, EC 1.1.1.35). Catalysed by 3-hydroxyacyl-CoA dehydrogenase: GQ61_01390.
- 3-Oxododecanoyl-CoA <=> Decanoyl-CoA + Acetyl-CoA. Decanoyl-CoA + Acetyl-CoA <=> CoA + 3-Oxododecanoyl-CoA (R04742, EC 2.3.1.16). Catalysed by acetyl-CoA acyltransferase: GQ61_01395.
- (S)-Hydroxydecanoyl-CoA <=> 3-Oxodecanoyl-CoA. (S)-Hydroxydecanoyl-CoA + NAD+ <=> 3-Oxodecanoyl-CoA + NADH + H+ (R04743, EC 1.1.1.35). Catalysed by 3-hydroxyacyl-CoA dehydrogenase: GQ61_01390.
- 3-Oxodecanoyl-CoA <=> Octanoyl-CoA + Acetyl-CoA. Octanoyl-CoA + Acetyl-CoA <=> CoA + 3-Oxodecanoyl-CoA (R03778, EC 2.3.1.16). Catalysed by acetyl-CoA acyltransferase: GQ61_01395.
- (S)-3-Hydroxyoctanoyl-CoA <=> 3-Oxooctanoyl-CoA. (S)-3-Hydroxyoctanoyl-CoA + NAD+ <=> 3-Oxooctanoyl-CoA + NADH + H+ (R04745, EC 1.1.1.35). Catalysed by 3-hydroxyacyl-CoA dehydrogenase: GQ61_01390.
- 3-Oxooctanoyl-CoA <=> Hexanoyl-CoA + Acetyl-CoA. Hexanoyl-CoA + Acetyl-CoA <=> CoA + 3-Oxooctanoyl-CoA (R04747, EC 2.3.1.16). Catalysed by acetyl-CoA acyltransferase: GQ61_01395.
- (S)-Hydroxyhexanoyl-CoA <=> 3-Oxohexanoyl-CoA. (S)-Hydroxyhexanoyl-CoA + NAD+ <=> 3-Oxohexanoyl-CoA + NADH + H+ (R04748, EC 1.1.1.35). Catalysed by 3-hydroxyacyl-CoA dehydrogenase: GQ61_01390.
- 3-Oxohexanoyl-CoA <=> Butanoyl-CoA + Acetyl-CoA. Acetyl-CoA + Butanoyl-CoA <=> CoA + 3-Oxohexanoyl-CoA (R01177, EC 2.3.1.16, 2.3.1.9). Catalysed by acetyl-CoA C-acetyltransferase: GQ61_05420; acetyl-CoA acyltransferase: GQ61_01395.
- (S)-3-Hydroxybutanoyl-CoA <=> Acetoacetyl-CoA. (S)-3-Hydroxybutanoyl-CoA + NAD+ <=> Acetoacetyl-CoA + NADH + H+ (R01975, EC 1.1.1.35). Catalysed by 3-hydroxyacyl-CoA dehydrogenase: GQ61_01390.
- Acetoacetyl-CoA <=> Acetyl-CoA. 2 Acetyl-CoA <=> CoA + Acetoacetyl-CoA (R00238, EC 2.3.1.16, 2.3.1.9). Catalysed by acetyl-CoA C-acetyltransferase: GQ61_05420; acetyl-CoA acyltransferase: GQ61_01395.
- Hexadecanoic acid => Palmitoyl-CoA. ATP + Hexadecanoic acid + CoA <=> AMP + Palmitoyl-CoA + Diphosphate (R01280, EC 6.2.1.3). Catalysed by long-chain-fatty-acid---CoA ligase: GQ61_01400.
- Hexadecanoyl-[acp] => 3-Oxostearoyl-[acp]. Hexadecanoyl-[acp] + Malonyl-[acyl-carrier protein] <=> 3-Oxostearoyl-[acp] + Acyl-carrier protein + CO2 (R07762, EC 2.3.1.179). Catalysed by 3-oxoacyl-[acyl-carrier-protein] synthase II: GQ61_08015.
- 3-Oxostearoyl-[acp] => (3R)-3-Hydroxyoctadecanoyl-[acyl-carrier protein]. 3-Oxostearoyl-[acp] + NADPH + H+ <=> (3R)-3-Hydroxyoctadecanoyl-[acyl-carrier protein] + NADP+ (R07763, EC 1.1.1.100). Catalysed by 3-oxoacyl-[acyl-carrier protein] reductase: GQ61_03130, GQ61_08005.
- (3R)-3-Hydroxyoctadecanoyl-[acyl-carrier protein] => (2E)-Octadecenoyl-[acp]. (3R)-3-Hydroxyoctadecanoyl-[acyl-carrier protein] <=> (2E)-Octadecenoyl-[acp] + H2O (R07764, EC 2.3.1.-, 4.2.1.-). Catalysed by 3-hydroxyacyl-[acyl-carrier-protein] dehydratase: GQ61_01315.
- (2E)-Octadecenoyl-[acp] => Octadecanoyl-[acyl-carrier protein]. (2E)-Octadecenoyl-[acp] + NADH + H+ <=> Octadecanoyl-[acyl-carrier protein] + NAD+ (R07765, EC 1.3.1.9). Catalysed by enoyl-[acyl-carrier protein] reductase I: GQ61_08820, GQ61_08935.

## Modules complete in this genome
- beta-Oxidation, acyl-CoA synthesis (M00086)
- Fatty acid biosynthesis, elongation (M00083)
